One subsystem of Lactobacillus casei UW4 (Tjmoutinho/Lactobacillus), a genome-scale metabolic model of Lacticaseibacillus casei UW4: 6 reactions and 1 gene.
The model file names no subsystems; reactions are grouped by the subsystem or pathway that their identifiers have in BiGG, VMH, KEGG or MetaCyc, so a group may be only a fragment of its pathway.

1. hydroxycinnamoyl-CoA:anthocyanidin 3,5-diglucoside 5-O-glucoside-6'''-O-hydroxycinnamoyltransferase, EC 2.3.1.153
   4-Coumaroyl-CoA + Pelargonin <=> CoA + Pelargonidin 3-O-beta-D-glucoside 5-O-(6-coumaroyl-beta-D-glucoside)  (cytosol)
   Genes: 1051661_._3_._peg_._2464

2. hydroxycinnamoyl-CoA:anthocyanidin 3,5-diglucoside 5-O-glucoside-6'''-O-hydroxycinnamoyltransferase, EC 2.3.1.153
   Caffeoyl-CoA + Cyanin <=> CoA + Cyanidin 3-glucoside 5-caffeoylglucoside  (cytosol)
   Genes: 1051661_._3_._peg_._2464

3. hydroxycinnamoyl-CoA:anthocyanidin 3,5-diglucoside 5-O-glucoside-6'''-O-hydroxycinnamoyltransferase, EC 2.3.1.153
   Caffeoyl-CoA + Delphin <=> CoA + Delphinidin 3-glucoside 5-caffoyl-glucoside  (cytosol)
   Genes: 1051661_._3_._peg_._2464

4. hydroxycinnamoyl-CoA:anthocyanidin 3,5-diglucoside 5-O-glucoside-6'''-O-hydroxycinnamoyltransferase, EC 2.3.1.153
   4-Coumaroyl-CoA + Delphin <=> CoA + Delphinidin 3-O-beta-D-glucoside 5-O-(6-coumaroyl-beta-D-glucoside)  (cytosol)
   Genes: 1051661_._3_._peg_._2464

5. hydroxycinnamoyl-CoA:anthocyanidin 3,5-diglucoside 5-O-glucoside-6'''-O-hydroxycinnamoyltransferase, EC 2.3.1.153
   Caffeoyl-CoA + Pelargonin <=> CoA + Pelargonidin 3-glucoside 5-caffeoylglucoside  (cytosol)
   Genes: 1051661_._3_._peg_._2464

6. hydroxycinnamoyl-CoA:anthocyanidin 3,5-diglucoside 5-O-glucoside-6'''-O-hydroxycinnamoyltransferase, EC 2.3.1.153
   4-Coumaroyl-CoA + Cyanin <=> CoA + Cyanidin 3-O-beta-D-glucoside 5-O-(6-coumaroyl-beta-D-glucoside)  (cytosol)
   Genes: 1051661_._3_._peg_._2464

Subsystem: Anthocyanin biosynthesis